Organism: Homo sapiens
Category: Metabolic

## Summary
A triglyceride (TG, triacylglycerol, TAG, or triacylglyceride) is an ester derived from glycerol and three fatty acids. Triglycerides are the main constituents of body fat in humans and other animals, as well as vegetable fat. They are also present in the blood to enable the bidirectional transference of adipose fat and blood glucose from the liver, and are a major component of human skin oils. (Wikipedia) De novo biosynthesis of triglycerides is also known as the phosphatidic acid pathway, and it is mainly associated with the liver and adipose tissue. All membrane-localized enzymes are coloured dark green in the image. First, dihydroxyacetone phosphate (or glycerone phosphate) from glycolysis is used by the cytosolic enzyme glycerol-3-phosphate dehydrogenase [NAD(+)] to synthesize sn-glycerol 3-phosphate. Second, the mitochondrial outer membrane enzyme glycerol-3-phosphate acyltransferase esterifies an acyl-group to the sn-1 position of sn-glycerol 3-phosphate to form 1-acyl-sn-glycerol 3-phosphate (lysophosphatidic acid or LPA). The next three steps are localized to the endoplasmic reticulum membrane. The enzyme 1-acyl-sn-glycerol-3-phosphate acyltransferase converts LPA into phosphatidic acid (1,2-diacyl-sn-glycerol 3-phosphate) by esterifying an acyl-group to the sn-2 position of the glycerol backbone. Next, magnesium-dependent phosphatidate phosphatase catalyzes the conversion of phosphatidic acid into diacylglycerol. Last, the enzyme diacylglycerol O-acyltransferase synthesizes triacylglycerol from diacylglycerol and a fatty acyl-CoA.

## Reactions and transport
1. NADH + Dihydroxyacetone phosphate + Hydrogen Ion => NAD + Glycerol 3-phosphate; catalyst: Glycerol-3-phosphate dehydrogenase [NAD(+)], cytoplasmic (GPD1)
2. Glycerol 3-phosphate + Erucoyl-CoA => Coenzyme A + LPA(22:1(13Z)/0:0); catalyst: Glycerol-3-phosphate acyltransferase 1, mitochondrial (GPAM)
3. LPA(22:1(13Z)/0:0) + Docosadienoyl-CoA => Coenzyme A + PA(22:1(13Z)/22:2(13Z,16Z)); catalyst: 1-acyl-sn-glycerol-3-phosphate acyltransferase alpha (AGPAT1)
4. Water + PA(22:1(13Z)/22:2(13Z,16Z)) => DG(22:1(13Z)/22:2(13Z,16Z)/0:0) + Phosphate; catalyst: Phosphatidate phosphatase LPIN1 (LPIN1)
5. DG(22:1(13Z)/22:2(13Z,16Z)/0:0) + Docosadienoyl-CoA => Coenzyme A + TG(22:1(13Z)/22:2(13Z,16Z)/22:2(13Z,16Z)); catalyst: Diacylglycerol O-acyltransferase 1 (DGAT1)

## Linked pathways
Glycolysis via Dihydroxyacetone phosphate

## Proteins
Glycerol-3-phosphate acyltransferase 1, mitochondrial (GPAM, Q9HCL2); Glycerol-3-phosphate dehydrogenase [NAD(+)], cytoplasmic (GPD1, P21695); 1-acyl-sn-glycerol-3-phosphate acyltransferase alpha (AGPAT1, Q99943); Diacylglycerol O-acyltransferase 1 (DGAT1, O75907); Phosphatidate phosphatase LPIN1 (LPIN1, Q14693)

## Metabolites
Coenzyme A; DG(22:1(13Z)/22:2(13Z,16Z)/0:0); Dihydroxyacetone phosphate; Docosadienoyl-CoA; Erucoyl-CoA; Glycerol 3-phosphate; Hydrogen Ion; LPA(22:1(13Z)/0:0); NAD; NADH; PA(22:1(13Z)/22:2(13Z,16Z)); Phosphate; TG(22:1(13Z)/22:2(13Z,16Z)/22:2(13Z,16Z)); Water

## References
PMID 18238778, PMID 21873652, PMID 16214399, PMID 8944226, PMID 24549054, PMID 7772607, PMID 14702039, PMID 17974005

Pathway: De Novo Triacylglycerol Biosynthesis TG(22:1(13Z)/22:2(13Z,16Z)/22:2(13Z,16Z)) (SMP0023656, PW024531)